One subsystem of S1SBMLmodel (MolecularBioinformatics/NAD-GSMM), a genome-scale metabolic model of Homo sapiens: 6 reactions and 8 genes.

- L-Arginine + H → Agmatine + CO2 in the unknownCompartment2. ARGDCm L-Arginine --> Agmatine + CO2 (EC 4.1.1.19), encoded by AZIN2.
- Agmatine + H2O ⇌ Putrescine + Urea in the unknownCompartment2. AGMTm Agmatine + H2O --> Putrescine + Urea (EC 3.5.3.11), encoded by AGMAT.
- Acetyl-CoA + Putrescine → N-Acetylputrescine + CoA + H in the unknownCompartment2. PTRCAT1m MitoCore Acetyl-CoA + Putrescine --> CoA + N-Acetylputrescine (EC 2.3.1.57), encoded by SAT2.
- N-Acetylputrescine + H2O + Oxygen → Hydrogen peroxide + N4-Acetylaminobutanal + Ammonia in the unknownCompartment2. APRTO2m MitoCore N-Acetylputrescine + H2O + Oxygen --> N4-Acetylaminobutanal + Ammonia + Hydrogen peroxide (EC 1.4.3.4), encoded by MAOB.
- H2O + N4-Acetylaminobutanal + NAD → 4-Acetamidobutanoate + 2 H + NADH in the unknownCompartment2. NABTNOm N4-Acetylaminobutanal + NAD+ + H2O --> 4-Acetamidobutanoate + NADH + H+ (EC 1.2.1.3), encoded by ALDH1B1 or ALDH3A2 or ALDH7A1 or ALDH9A1.
- 4-Acetamidobutanoate + H2O → 4-Aminobutanoate + Acetate in the unknownCompartment2. 4aabutn MitoCore 4-Acetamidobutanoate + H2O --> 4-Aminobutanoate + Acetate (EC 3.5.1.63), encoded by unknown gene.

Genes: AZIN2, AGMAT, SAT2, MAOB, ALDH1B1, ALDH3A2, ALDH7A1, ALDH9A1

Subsystem: Arginine degradation